Glyoxylate and dicarboxylate metabolism in Campylobacter jejuni subsp jejuni LMG 23357
Subsystem of AGORA2 Campylobacter jejuni subsp jejuni LMG 23357, a genome-scale metabolic model of Campylobacter jejuni subsp jejuni LMG 23357, version 2.01. It holds 8 reactions and 9 genes.

1. Formate Dehydrogenase, EC 1.2.1.2
   Formate + Nicotinamide adenine dinucleotide => Carbon dioxide + Nicotinamide adenine dinucleotide - reduced  (cytosol)
   Genes: CJE133_RS05270

2. Formamide hydro-lyase
   Formamide <=> hydrogen cyanide + Water  (cytosol)
   Genes: CJE133_RS05460 or CJE133_RS05465

3. Glycolaldehyde Dehydrogenase, EC 1.2.1.21
   glycolaldehyde + Water + Nicotinamide adenine dinucleotide => glycolate + 2 proton + Nicotinamide adenine dinucleotide - reduced  (cytosol)
   Genes: CJE133_RS05430

4. Glycolate oxidase, EC 1.1.3.15
   glycolate + O2 => glyoxylate + Hydrogen peroxide  (cytosol)
   Genes: CJE133_RS06435

5. Glyoxylate Oxidase
   glyoxylate + Water + Nicotinamide adenine dinucleotide => 2 proton + Nicotinamide adenine dinucleotide - reduced + oxalate(2-)  (cytosol)
   Genes: WP_002880696.1

6. Glyoxylate:NADP+ oxidoreductase (CoA-oxalylating)
   Coenzyme A + glyoxylate + Nicotinamide adenine dinucleotide phosphate <=> Nicotinamide adenine dinucleotide phosphate - reduced + oxalyl-CoA  (cytosol)
   Genes: WP_002881766.1 or WP_002803271.1

7. Glycoaldehyde:CO2 ligase, EC 4.1.1.40
   Carbon dioxide + glycolaldehyde => proton + 3-hydroxypyruvate  (cytosol)
   Genes: CJE133_RS03470

8. (S)-2-Hydroxy-acid:oxygen 2-oxidoreductase
   O2 + (S)-2-Hydroxy acid <=> 2-Oxocarboxylate + Hydrogen peroxide  (cytosol)
   Genes: CJE133_RS06435